# Metabolic pathways - Novosphingobium sp. P6W (part 7 of 9)
KEGG pathway nov01100
Organism: Novosphingobium sp. P6W (Prokaryotes > Bacteria > Alphaproteobacteria > Novosphingobium)
Derived from the reference map by orthology, which does not show that the pathway is active here.
Only part of this genome's gene assignments is listed here.

[Further reactions]
- Phenylpyruvate <=> 2-Hydroxyphenylacetate. Phenylpyruvate + Oxygen <=> 2-Hydroxyphenylacetate + CO2 (R01372, EC 1.13.11.27). Catalysed by 4-hydroxyphenylpyruvate dioxygenase: hppD.
- 2-Phenylacetamide <=> Phenylacetic acid. 2-Phenylacetamide + H2O <=> Phenylacetic acid + Ammonia (R02540, EC 3.5.1.4). Catalysed by amidase: TQ38_006240, TQ38_023110.
- Phenylacetic acid <=> Phenylacetaldehyde. Phenylacetaldehyde + NAD+ + H2O <=> Phenylacetic acid + NADH + H+ (R02536, EC 1.2.1.39). Catalysed by phenylacetaldehyde dehydrogenase: TQ38_020535, TQ38_023455, TQ38_023485, TQ38_024470.
- 2,5-Dihydroxybenzoate <=> Maleylpyruvate. 2,5-Dihydroxybenzoate + Oxygen <=> Maleylpyruvate (R02656, EC 1.13.11.4). Catalysed by gentisate 1,2-dioxygenase: TQ38_018860.
- 3-Fumarylpyruvate <=> Fumarate + Pyruvate. 3-Fumarylpyruvate + H2O <=> Fumarate + Pyruvate (R01085, EC 3.7.1.20). Catalysed by fumarylpyruvate hydrolase: TQ38_003705.
- L-Phenylalanine <=> L-Tyrosine. Tetrahydrobiopterin + L-Phenylalanine + Oxygen <=> Dihydrobiopterin + L-Tyrosine + H2O (R01795, EC 1.14.16.1). Catalysed by phenylalanine-4-hydroxylase: TQ38_014180.
- (S)-4-Hydroxymandelate <=> 4-Hydroxyphenylglyoxylate. (S)-4-Hydroxymandelate + Oxygen <=> 4-Hydroxyphenylglyoxylate + Hydrogen peroxide (R06633, EC 1.1.3.46). Catalysed by 4-hydroxymandelate oxidase: TQ38_005445.
- 4-Hydroxyphenylacetaldehyde <=> 4-Hydroxyphenylacetate. 4-Hydroxyphenylacetaldehyde + NAD+ + H2O <=> 4-Hydroxyphenylacetate + NADH + H+ (R02695, EC 1.2.1.39). Catalysed by phenylacetaldehyde dehydrogenase: TQ38_020535, TQ38_023455, TQ38_023485, TQ38_024470.
- Mandelonitrile <=> Prunasin. Prunasin + H2O <=> Mandelonitrile + D-Glucose (R02558, EC 3.2.1.21). Catalysed by beta-glucosidase: TQ38_004460, TQ38_018920, TQ38_020705, TQ38_022330, TQ38_023240, TQ38_023710, TQ38_023720, TQ38_026350, TQ38_027665, TQ38_028480, TQ38_028510; beta-glucosidase: TQ38_019290, TQ38_028655.
- Prunasin <=> Amygdalin. Prunasin + D-Glucose <=> Amygdalin + H2O (R02985, EC 3.2.1.21). Catalysed by beta-glucosidase: TQ38_004460, TQ38_018920, TQ38_020705, TQ38_022330, TQ38_023240, TQ38_023710, TQ38_023720, TQ38_026350, TQ38_027665, TQ38_028480, TQ38_028510; beta-glucosidase: TQ38_019290, TQ38_028655.
- Isoquercitrin <=> Rutin. Rutin + H2O <=> Isoquercitrin + beta-L-Rhamnose (R13063, EC 3.2.1.40). Catalysed by alpha-L-rhamnosidase: TQ38_019175.
- Quercetin <=> Isoquercitrin. Isoquercitrin + H2O <=> Quercetin + beta-D-Glucose (R13065, EC 3.2.1.21). Catalysed by beta-glucosidase: TQ38_004460, TQ38_018920, TQ38_020705, TQ38_022330, TQ38_023240, TQ38_023710, TQ38_023720, TQ38_026350, TQ38_027665, TQ38_028480, TQ38_028510; beta-glucosidase: TQ38_019290, TQ38_028655.
- Itaconate <=> Itaconyl-CoA. ATP + Itaconate + CoA <=> ADP + Orthophosphate + Itaconyl-CoA (R02404, EC 6.2.1.5). Catalysed by succinyl-CoA synthetase alpha subunit: TQ38_013350; succinyl-CoA synthetase beta subunit: TQ38_000905.
- GTP <=> GMP. GTP + H2O <=> GMP + Diphosphate (R00426, EC 3.6.1.9). Catalysed by nucleoside triphosphate diphosphatase: TQ38_009430.
- GTP <=> Guanosine 3'-diphosphate 5'-triphosphate. ATP + GTP <=> AMP + Guanosine 3'-diphosphate 5'-triphosphate (R00429, EC 2.7.6.5). Catalysed by GTP diphosphokinase / guanosine-3',5'-bis(diphosphate) 3'-diphosphatase: TQ38_014350.
- Guanosine 3'-diphosphate 5'-triphosphate <=> Guanosine 3',5'-bis(diphosphate). Guanosine 3'-diphosphate 5'-triphosphate + H2O <=> Guanosine 3',5'-bis(diphosphate) + Orthophosphate (R03409, EC 3.6.1.11, 3.6.1.40). Catalysed by exopolyphosphatase / guanosine-5'-triphosphate,3'-diphosphate pyrophosphatase: TQ38_001625, TQ38_013975.
- Guanosine 3',5'-bis(diphosphate) <=> GDP. Guanosine 3',5'-bis(diphosphate) + H2O <=> GDP + Diphosphate (R00336, EC 3.1.7.2). Catalysed by GTP diphosphokinase / guanosine-3',5'-bis(diphosphate) 3'-diphosphatase: TQ38_014350.
- GDP <=> GTP. GTP + Pyruvate <=> GDP + Phosphoenolpyruvate (R00430, EC 2.7.1.40). Catalysed by pyruvate kinase: pyk.
- GTP <=> 3',5'-Cyclic GMP. GTP <=> 3',5'-Cyclic GMP + Diphosphate (R00434, EC 4.6.1.1). Catalysed by adenylate cyclase: TQ38_018280.
- Xanthosine 5'-phosphate <=> Xanthosine. Xanthosine 5'-phosphate + H2O <=> Xanthosine + Orthophosphate (R02719, EC 3.1.3.5). Catalysed by 5'-nucleotidase: TQ38_015615; 5'/3'-nucleotidase: TQ38_006145.
- dGTP <=> dGMP. dGTP + H2O <=> dGMP + Diphosphate (R01855, EC 3.6.1.-). Catalysed by XTP/dITP diphosphohydrolase: TQ38_004745, rdgB (TQ38_009705).
- dGTP <=> Deoxyguanosine. dGTP + H2O <=> Deoxyguanosine + Triphosphate (R01856, EC 3.1.5.1). Catalysed by dGTPase: TQ38_007565, TQ38_010265.
- Deoxyguanosine <=> dGMP. dGMP + H2O <=> Deoxyguanosine + Orthophosphate (R01968, EC 3.1.3.5). Catalysed by 5'-nucleotidase: TQ38_015615; 5'/3'-nucleotidase: TQ38_006145.
- Dihydrofolate <=> Folate. Dihydrofolate + NAD+ <=> Folate + NADH + H+ (R02235, EC 1.5.1.3). Catalysed by dihydrofolate reductase: TQ38_000830.
- Folate <=> Tetrahydrofolate. Tetrahydrofolate + 2 NAD+ <=> Folate + 2 NADH + 2 H+ (R00937, EC 1.5.1.3). Catalysed by dihydrofolate reductase: TQ38_000830.
- Tetrahydrofolate <=> 10-Formyltetrahydrofolate. 10-Formyltetrahydrofolate + H2O <=> Formate + Tetrahydrofolate (R00944, EC 3.5.1.10). Catalysed by formyltetrahydrofolate deformylase: purU (TQ38_002860), purU (TQ38_019690).
- Folinic acid <=> 5,10-Methenyltetrahydrofolate. ATP + Folinic acid + H+ <=> ADP + Orthophosphate + 5,10-Methenyltetrahydrofolate (R02301, EC 6.3.3.2). Catalysed by 5-formyltetrahydrofolate cyclo-ligase: TQ38_007670.
- Tetrahydrofolate <=> 10-Formyltetrahydrofolate. L-Methionyl-tRNA + 10-Formyltetrahydrofolate <=> Tetrahydrofolate + N-Formylmethionyl-tRNA (R03940, EC 2.1.2.9). Catalysed by methionyl-tRNA formyltransferase: TQ38_010460.
- Tetrahydrofolate <=> 5,10-Methenyltetrahydrofolate. 5'-Phosphoribosylglycinamide + 5,10-Methenyltetrahydrofolate + H2O <=> 5'-Phosphoribosyl-N-formylglycinamide + Tetrahydrofolate (R04326, EC 2.1.2.2). Catalysed by phosphoribosylglycinamide formyltransferase 1: TQ38_007280.
- Folate <=> Tetrahydrofolate. Tetrahydrofolate + 2 NADP+ <=> Folate + 2 NADPH + 2 H+ (R00940, EC 1.5.1.3). Catalysed by dihydrofolate reductase: TQ38_000830.
- Dihydrofolate <=> Folate. Dihydrofolate + NADP+ <=> Folate + NADPH + H+ (R02236, EC 1.5.1.3). Catalysed by dihydrofolate reductase: TQ38_000830.
- Thiosulfate <=> Sulfite. Thiosulfate + Cyanide ion <=> Sulfite + Thiocyanate (R01931, EC 2.8.1.1). Catalysed by thiosulfate/3-mercaptopyruvate sulfurtransferase: TQ38_001735.
- AMP <=> Adenine. AMP + H2O <=> Adenine + D-Ribose 5-phosphate (R00182, EC 3.2.2.4). Catalysed by AMP nucleosidase: TQ38_007135.
- Adenosine <=> Adenine. Adenosine + Orthophosphate <=> Adenine + alpha-D-Ribose 1-phosphate (R01561, EC 2.4.2.1). Catalysed by purine-nucleoside/S-methyl-5'-thioadenosine phosphorylase / adenosine deaminase: pgeF.
- AMP <=> Adenine. AMP + Diphosphate <=> Adenine + 5-Phospho-alpha-D-ribose 1-diphosphate (R00190, EC 2.4.2.7). Catalysed by adenine phosphoribosyltransferase: TQ38_016360.
- ATP <=> AMP. ATP + H2O <=> AMP + Diphosphate (R00087, EC 3.6.1.9). Catalysed by nucleoside triphosphate diphosphatase: TQ38_009430.
- ATP <=> 3',5'-Cyclic AMP. ATP <=> 3',5'-Cyclic AMP + Diphosphate (R00089, EC 4.6.1.1). Catalysed by adenylate cyclase: TQ38_018280.
- dATP <=> dADP. dATP + Pyruvate <=> dADP + Phosphoenolpyruvate (R01138, EC 2.7.1.40). Catalysed by pyruvate kinase: pyk.
- dADP <=> dAMP. ATP + dAMP <=> ADP + dADP (R01547, EC 2.7.4.3). Catalysed by adenylate kinase: TQ38_013425.
- dAMP <=> Deoxyadenosine. dAMP + H2O <=> Deoxyadenosine + Orthophosphate (R02088, EC 3.1.3.5). Catalysed by 5'-nucleotidase: TQ38_015615; 5'/3'-nucleotidase: TQ38_006145.
- Deoxyadenosine <=> Deoxyinosine. Deoxyadenosine + H2O <=> Deoxyinosine + Ammonia (R02556, EC 3.5.4.4). Catalysed by adenosine deaminase: add, TQ38_013265.
- Methanesulfonic acid <=> Sulfite. Methanesulfonic acid + Reduced FMN + Oxygen <=> FMN + Sulfite + H2O + Formaldehyde (R10206, EC 1.14.14.34, 1.14.14.5). Catalysed by FMN reductase: TQ38_028515; alkanesulfonate monooxygenase: TQ38_014270, TQ38_017910, TQ38_017965, TQ38_017985, TQ38_018010, TQ38_018040, TQ38_018070, TQ38_018075, TQ38_023220, TQ38_023285, TQ38_023365, TQ38_024535, TQ38_024555, TQ38_024590.
- Methanethiol <=> Dimethyl sulfide. S-Adenosyl-L-methionine + Methanethiol <=> S-Adenosyl-L-homocysteine + Dimethyl sulfide (R11546, EC 2.1.1.334). Catalysed by methanethiol S-methyltransferase: TQ38_006235.
- L-Methionine <=> L-Methionine S-oxide. L-Methionine + Thioredoxin disulfide + H2O <=> L-Methionine S-oxide + Thioredoxin (R02025, EC 1.8.4.14). Catalysed by L-methionine (R)-S-oxide reductase: TQ38_000560.
- Cob(I)yrinate a,c diamide <=> Adenosyl cobyrinate a,c diamide. Cob(I)yrinate a,c diamide + ATP <=> Adenosyl cobyrinate a,c diamide + Triphosphate (R05220, EC 2.5.1.17). Catalysed by cob(I)alamin adenosyltransferase: TQ38_001230; cob(I)alamin adenosyltransferase: cobO.
- 1-(5'-Phosphoribosyl)-5-amino-4-imidazolecarboxamide <=> 5-Amino-4-imidazolecarboxyamide. 1-(5'-Phosphoribosyl)-5-amino-4-imidazolecarboxamide + Diphosphate <=> 5-Amino-4-imidazolecarboxyamide + 5-Phospho-alpha-D-ribose 1-diphosphate (R04378, EC 2.4.2.7). Catalysed by adenine phosphoribosyltransferase: TQ38_016360.
- Hypoxanthine <=> Adenine. Adenine + H2O <=> Hypoxanthine + Ammonia (R01244, EC 3.5.4.2). Catalysed by adenine deaminase: add (TQ38_008430), TQ38_012730.
- Dimethylallyl diphosphate <=> tRNA containing 6-isopentenyladenosine. Dimethylallyl diphosphate + tRNA adenine <=> Diphosphate + tRNA containing 6-isopentenyladenosine (R01122, EC 2.5.1.75). Catalysed by tRNA dimethylallyltransferase: TQ38_010175.
- 3-Methyl-2-oxobutanoic acid <=> L-Valine. L-Valine + H2O + NAD+ <=> 3-Methyl-2-oxobutanoic acid + Ammonia + NADH + H+ (R01434, EC 1.4.1.9). Catalysed by leucine dehydrogenase: TQ38_012850, TQ38_019680, TQ38_019975.
- 3-Methyl-2-oxobutanoic acid <=> [Dihydrolipoyllysine-residue (2-methylpropanoyl)transferase] S-(2-methylpropanoyl)dihydrolipoyllysine. 3-Methyl-2-oxobutanoic acid + Enzyme N6-(lipoyl)lysine <=> [Dihydrolipoyllysine-residue (2-methylpropanoyl)transferase] S-(2-methylpropanoyl)dihydrolipoyllysine + CO2 (R01701, EC 1.2.4.4). Catalysed by 2-oxoisovalerate dehydrogenase E1 component subunit alpha: TQ38_007635, TQ38_019920, TQ38_019965; 2-oxoisovalerate dehydrogenase E1 component subunit beta: TQ38_007640, TQ38_019915, TQ38_019960.
- 2-Oxobutanoate <=> 2-(alpha-Hydroxypropyl)thiamine diphosphate. 2-Oxobutanoate + Thiamin diphosphate <=> 2-(alpha-Hydroxypropyl)thiamine diphosphate + CO2 (R10996, EC 1.2.4.4). Catalysed by 2-oxoisovalerate dehydrogenase E1 component subunit alpha: TQ38_007635, TQ38_019920, TQ38_019965; 2-oxoisovalerate dehydrogenase E1 component subunit beta: TQ38_007640, TQ38_019915, TQ38_019960.
- 2-(alpha-Hydroxypropyl)thiamine diphosphate <=> Enzyme N6-(S-propyldihydrolipoyl)lysine. 2-(alpha-Hydroxypropyl)thiamine diphosphate + Enzyme N6-(lipoyl)lysine <=> Enzyme N6-(S-propyldihydrolipoyl)lysine + Thiamin diphosphate (R10997, EC 1.2.4.4). Catalysed by 2-oxoisovalerate dehydrogenase E1 component subunit alpha: TQ38_007635, TQ38_019920, TQ38_019965; 2-oxoisovalerate dehydrogenase E1 component subunit beta: TQ38_007640, TQ38_019915, TQ38_019960.
- (S)-3-Methyl-2-oxopentanoic acid <=> L-Isoleucine. L-Isoleucine + NAD+ + H2O <=> (S)-3-Methyl-2-oxopentanoic acid + Ammonia + NADH + H+ (R02196, EC 1.4.1.9). Catalysed by leucine dehydrogenase: TQ38_012850, TQ38_019680, TQ38_019975.
- (S)-3-Methyl-2-oxopentanoic acid <=> [Dihydrolipoyllysine-residue (2-methylpropanoyl)transferase] S-(2-methylbutanoyl)dihydrolipoyllysine. (S)-3-Methyl-2-oxopentanoic acid + Enzyme N6-(lipoyl)lysine <=> [Dihydrolipoyllysine-residue (2-methylpropanoyl)transferase] S-(2-methylbutanoyl)dihydrolipoyllysine + CO2 (R04225, EC 1.2.4.4). Catalysed by 2-oxoisovalerate dehydrogenase E1 component subunit alpha: TQ38_007635, TQ38_019920, TQ38_019965; 2-oxoisovalerate dehydrogenase E1 component subunit beta: TQ38_007640, TQ38_019915, TQ38_019960.
- (S)-2-Methylbutanoyl-CoA <=> [Dihydrolipoyllysine-residue (2-methylpropanoyl)transferase] S-(2-methylbutanoyl)dihydrolipoyllysine. (S)-2-Methylbutanoyl-CoA + Enzyme N6-(dihydrolipoyl)lysine <=> CoA + [Dihydrolipoyllysine-residue (2-methylpropanoyl)transferase] S-(2-methylbutanoyl)dihydrolipoyllysine (R03174, EC 2.3.1.168). Catalysed by 2-oxoisovalerate dehydrogenase E2 component (dihydrolipoyl transacylase): TQ38_007645, TQ38_019910, TQ38_019955.
- D-Fructose <=> D-Fructose 6-phosphate. ATP + D-Fructose <=> ADP + D-Fructose 6-phosphate (R00760, EC 2.7.1.4). Catalysed by fructokinase: TQ38_014195.
- D-Fructose 1-phosphate <=> Glycerone phosphate. D-Fructose 1-phosphate <=> Glycerone phosphate + D-Glyceraldehyde (R02568, EC 4.1.2.13). Catalysed by fructose-bisphosphate aldolase, class I: TQ38_007705.
- D-Fructose 1-phosphate <=> D-Fructose 1,6-bisphosphate. ATP + D-Fructose 1-phosphate <=> ADP + D-Fructose 1,6-bisphosphate (R13203, EC 2.7.1.56). Catalysed by 1-phosphofructokinase: pfkB (TQ38_024075).
- D-Mannose <=> D-Mannose 6-phosphate. Protein N(pi)-phospho-L-histidine + D-Mannose <=> Protein histidine + D-Mannose 6-phosphate (R02630, EC 2.7.1.191). Catalysed by mannose PTS system EIIA component: TQ38_010425.
- D-Fructose <=> D-Fructose 1-phosphate. Protein N(pi)-phospho-L-histidine + D-Fructose <=> Protein histidine + D-Fructose 1-phosphate (R03232, EC 2.7.1.202). Catalysed by fructose PTS system EIIBC or EIIC component: TQ38_024080.
- alpha-D-Glucose <=> beta-D-Glucose (R01602, EC 5.1.3.3). Catalysed by aldose 1-epimerase: TQ38_020690, TQ38_022640.
- beta-D-Glucose <=> beta-D-Glucose 6-phosphate. ATP + beta-D-Glucose <=> ADP + beta-D-Glucose 6-phosphate (R01600, EC 2.7.1.2). Catalysed by glucokinase: TQ38_014110.
- CTP <=> CMP. CTP + H2O <=> CMP + Diphosphate (R00515, EC 3.6.1.9). Catalysed by nucleoside triphosphate diphosphatase: TQ38_009430.
- CMP <=> Cytidine. CMP + H2O <=> Cytidine + Orthophosphate (R00511, EC 3.1.3.5). Catalysed by 5'-nucleotidase: TQ38_015615; 5'/3'-nucleotidase: TQ38_006145.
- Cytidine <=> Uridine. Cytidine + H2O <=> Uridine + Ammonia (R01878, EC 3.5.4.5). Catalysed by cytidine deaminase: TQ38_005925.
- CDP <=> CMP. ATP + CMP <=> ADP + CDP (R00512, EC 2.7.4.25). Catalysed by CMP/dCMP kinase: TQ38_012240.
- dCTP <=> dUTP. dCTP + H2O <=> dUTP + Ammonia (R02325, EC 3.5.4.13). Catalysed by dCTP deaminase: TQ38_002010.
- dUDP <=> dUMP. ATP + dUMP <=> ADP + dUDP (R02098, EC 2.7.4.9). Catalysed by dTMP kinase: tmk.
- L-Serine <=> Dehydroalanine. L-Serine <=> Dehydroalanine + H2O (R00590, EC 4.3.1.17). Catalysed by L-serine dehydratase: TQ38_023660.
- L-Serine <=> 5,10-Methylenetetrahydromethanopterin. L-Serine + 5,6,7,8-Tetrahydromethanopterin <=> 5,10-Methylenetetrahydromethanopterin + Glycine + H2O (R09099, EC 2.1.2.1). Catalysed by glycine hydroxymethyltransferase: glyA.
- N-Acetyl-D-glucosamine <=> N-Acetyl-alpha-D-glucosamine 1-phosphate. N-Acetyl-D-glucosamine + ATP <=> N-Acetyl-alpha-D-glucosamine 1-phosphate + ADP (R08968, EC 2.7.1.162, 2.7.1.-). Catalysed by N-acetylmuramate 1-kinase: TQ38_007465.
- Chitobiose <=> N-Acetyl-D-glucosamine. Chitobiose + H2O <=> 2 N-Acetyl-D-glucosamine (R00022, EC 3.2.1.52). Catalysed by beta-N-acetylhexosaminidase: TQ38_015580.
- Uroporphyrinogen I <=> Coproporphyrinogen I. Uroporphyrinogen I <=> Coproporphyrinogen I + 4 CO2 (R04972, EC 4.1.1.37). Catalysed by uroporphyrinogen decarboxylase: TQ38_000625.
- Heme <=> Heme O. Heme + H2O + trans,trans-Farnesyl diphosphate <=> Heme O + Diphosphate (R07411, EC 2.5.1.141). Catalysed by heme o synthase: TQ38_015100.
- Heme O <=> Heme A. Heme O + H2O + 2 Acceptor <=> Heme A + 2 Reduced acceptor (R07412, EC 1.17.99.9). Catalysed by heme a synthase: TQ38_001060.
- L-Proline <=> Hydroxyproline. L-Proline + 2-Oxoglutarate + Oxygen <=> Hydroxyproline + Succinate + CO2 (R01252, EC 1.14.11.2). Catalysed by prolyl 4-hydroxylase: TQ38_006465, TQ38_008115, TQ38_012090.
- Hydroxyproline <=> L-1-Pyrroline-3-hydroxy-5-carboxylate. Hydroxyproline + NAD+ <=> L-1-Pyrroline-3-hydroxy-5-carboxylate + NADH + H+ (R03291, EC 1.5.1.2). Catalysed by pyrroline-5-carboxylate reductase: TQ38_013805.
- Hydroxyproline <=> L-1-Pyrroline-3-hydroxy-5-carboxylate. Hydroxyproline + NADP+ <=> L-1-Pyrroline-3-hydroxy-5-carboxylate + NADPH + H+ (R03293, EC 1.5.1.2). Catalysed by pyrroline-5-carboxylate reductase: TQ38_013805.
- alpha-D-Ribose 1-phosphate <=> D-Ribose 5-phosphate (R01057, EC 5.4.2.2). Catalysed by phosphoglucomutase: TQ38_011385.
- UMP <=> UTP. UTP + H2O <=> UMP + Diphosphate (R00662, EC 3.6.1.9). Catalysed by nucleoside triphosphate diphosphatase: TQ38_009430.
- UMP <=> Uridine. UMP + H2O <=> Uridine + Orthophosphate (R00963, EC 3.1.3.5). Catalysed by 5'-nucleotidase: TQ38_015615; 5'/3'-nucleotidase: TQ38_006145.
- Riboflavin <=> FMN. FMN + H2O <=> Riboflavin + Orthophosphate (R00548, EC 3.1.3.2). Catalysed by 4-phytase / acid phosphatase: TQ38_024435, TQ38_025560.
- Thiamin diphosphate <=> Thiamin monophosphate. Thiamin diphosphate + H2O <=> Thiamin monophosphate + Orthophosphate (R00615, EC 3.6.1.-). Catalysed by ribosome biogenesis GTPase / thiamine phosphate phosphatase: rsgA.
- Thiamin diphosphate <=> Thiamin triphosphate. Thiamin diphosphate + ADP <=> Thiamin triphosphate + AMP (R11319, EC 2.7.4.3). Catalysed by adenylate kinase: TQ38_013425.
- 1-Phosphatidyl-D-myo-inositol <=> Inositol 1-phosphate. 1-Phosphatidyl-D-myo-inositol + H2O <=> Inositol 1-phosphate + 1,2-Diacyl-sn-glycerol (R03332, EC 3.1.4.3). Catalysed by phospholipase C: TQ38_021970, TQ38_022775.
- Inositol 1-phosphate <=> myo-Inositol. Inositol 1-phosphate + H2O <=> myo-Inositol + Orthophosphate (R01185, EC 3.1.3.25). Catalysed by myo-inositol-1(or 4)-monophosphatase: TQ38_000900, TQ38_007820, TQ38_021415.
- Triacylated phosphatidyl-myo-inositol monomannoside <=> Triacylated phosphatidyl-myo-inositol dimannoside. GDP-D-mannose + Triacylated phosphatidyl-myo-inositol monomannoside <=> GDP + Triacylated phosphatidyl-myo-inositol dimannoside (R12041, EC 2.4.1.346). Catalysed by phosphatidyl-myo-inositol dimannoside synthase: TQ38_005430.
- Phosphatidyl-myo-inositol monomannoside <=> Phosphatidyl-myo-inositol dimannoside. GDP-D-mannose + Phosphatidyl-myo-inositol monomannoside <=> GDP + Phosphatidyl-myo-inositol dimannoside (R12040, EC 2.4.1.346). Catalysed by phosphatidyl-myo-inositol dimannoside synthase: TQ38_005430.
- Menaquinone <=> Menaquinol. Menaquinone + H+ + NADH <=> Menaquinol + NAD+ (R02964, EC 1.6.5.2). Catalysed by NAD(P)H dehydrogenase (quinone): TQ38_008980.
- 3,4-Dihydroxybenzoate <=> 4-Carboxy-2-hydroxymuconate semialdehyde. 3,4-Dihydroxybenzoate + Oxygen <=> 4-Carboxy-2-hydroxymuconate semialdehyde (R01632, EC 1.13.11.8). Catalysed by protocatechuate 4,5-dioxygenase, alpha chain: ligA (TQ38_025025), ligA (TQ38_028410); protocatechuate 4,5-dioxygenase, beta chain: TQ38_025020, TQ38_028415.
- 4-Hydroxybenzoate <=> 3,4-Dihydroxybenzoate. 4-Hydroxybenzoate + Oxygen + NADPH + H+ <=> 3,4-Dihydroxybenzoate + NADP+ + H2O (R01298, EC 1.14.13.2). Catalysed by p-hydroxybenzoate 3-monooxygenase: pobA (TQ38_019270), pobA (TQ38_028375).
- 2-Polyprenyl-6-methoxy-1,4-benzoquinone <=> 2-Polyprenyl-3-methyl-6-methoxy-1,4-benzoquinone. 2-Polyprenyl-6-methoxy-1,4-benzoquinone + S-Adenosyl-L-methionine <=> 2-Polyprenyl-3-methyl-6-methoxy-1,4-benzoquinone + S-Adenosyl-L-homocysteine (R08774). Catalysed by demethylmenaquinone methyltransferase / 2-methoxy-6-polyprenyl-1,4-benzoquinol methylase: ubiE.
- 2-Polyprenyl-3-methyl-6-methoxy-1,4-benzoquinone <=> 2-Polyprenyl-3-methyl-5-hydroxy-6-methoxy-1,4-benzoquinone. 2-Polyprenyl-3-methyl-6-methoxy-1,4-benzoquinone + Reduced acceptor + Oxygen <=> 2-Polyprenyl-3-methyl-5-hydroxy-6-methoxy-1,4-benzoquinone + Acceptor + H2O (R08775, EC 1.14.13.-). Catalysed by 3-demethoxyubiquinol 3-hydroxylase: TQ38_000405.
- Links Ubiquinol and Ubiquinone. 2 Ubiquinol + Oxygen + 4 H+ <=> 2 Ubiquinone + 2 H2O + 4 H+ (R11325, EC 7.1.1.7). Catalysed by cytochrome bd ubiquinol oxidase subunit I: TQ38_027765; cytochrome bd ubiquinol oxidase subunit II: cydB (TQ38_008950), cydB (TQ38_027760).
- Links Ubiquinol and Ubiquinone. 2 Ubiquinol + Oxygen + 8 H+ <=> 2 Ubiquinone + 2 H2O + 8 H+ (R11335, EC 7.1.1.3). Catalysed by cytochrome o ubiquinol oxidase subunit II: cyoA (TQ38_000125); cytochrome o ubiquinol oxidase subunit I: cyoB (TQ38_000120).
- meso-2,6-Diaminoheptanedioate <=> UDP-N-acetylmuramoyl-L-alanyl-gamma-D-glutamyl-meso-2,6-diaminopimelate. ATP + UDP-N-acetylmuramoyl-L-alanyl-D-glutamate + meso-2,6-Diaminoheptanedioate <=> ADP + Orthophosphate + UDP-N-acetylmuramoyl-L-alanyl-gamma-D-glutamyl-meso-2,6-diaminopimelate (R02788, EC 6.3.2.13). Catalysed by UDP-N-acetylmuramoyl-L-alanyl-D-glutamate--2,6-diaminopimelate ligase: TQ38_013880.
- UDP-N-acetylmuramoyl-L-alanyl-gamma-D-glutamyl-meso-2,6-diaminopimelate <=> UDP-N-acetylmuramoyl-L-alanyl-D-glutamyl-6-carboxy-L-lysyl-D-alanyl-D-alanine. ATP + UDP-N-acetylmuramoyl-L-alanyl-gamma-D-glutamyl-meso-2,6-diaminopimelate + D-Alanyl-D-alanine <=> ADP + Orthophosphate + UDP-N-acetylmuramoyl-L-alanyl-D-glutamyl-6-carboxy-L-lysyl-D-alanyl-D-alanine (R04617, EC 6.3.2.10). Catalysed by UDP-N-acetylmuramoyl-tripeptide--D-alanyl-D-alanine ligase: TQ38_013875.
- UDP-N-acetylmuramoyl-L-alanyl-D-glutamyl-6-carboxy-L-lysyl-D-alanyl-D-alanine <=> Undecaprenyl-diphospho-N-acetylmuramoyl-L-alanyl-D-glutamyl-meso-2,6-diaminopimeloyl-D-alanyl-D-alanine. UDP-N-acetylmuramoyl-L-alanyl-D-glutamyl-6-carboxy-L-lysyl-D-alanyl-D-alanine + di-trans,poly-cis-Undecaprenyl phosphate <=> UMP + Undecaprenyl-diphospho-N-acetylmuramoyl-L-alanyl-D-glutamyl-meso-2,6-diaminopimeloyl-D-alanyl-D-alanine (R05630, EC 2.7.8.13). Catalysed by phospho-N-acetylmuramoyl-pentapeptide-transferase: TQ38_013870.
- Undecaprenyl-diphospho-N-acetylmuramoyl-L-alanyl-D-glutamyl-meso-2,6-diaminopimeloyl-D-alanyl-D-alanine <=> Undecaprenyl-diphospho-N-acetylmuramoyl-(N-acetylglucosamine)-L-alanyl-D-glutamyl-meso-2,6-diaminopimeloyl-D-alanyl-D-alanine. Undecaprenyl-diphospho-N-acetylmuramoyl-L-alanyl-D-glutamyl-meso-2,6-diaminopimeloyl-D-alanyl-D-alanine + UDP-N-acetyl-alpha-D-glucosamine <=> Undecaprenyl-diphospho-N-acetylmuramoyl-(N-acetylglucosamine)-L-alanyl-D-glutamyl-meso-2,6-diaminopimeloyl-D-alanyl-D-alanine + UDP (R05032, EC 2.4.1.227). Catalysed by UDP-N-acetylglucosamine--N-acetylmuramyl-(pentapeptide) pyrophosphoryl-undecaprenol N-acetylglucosamine transferase: murG (TQ38_013855).
- UDP-glucose <=> D-Glucose 1-phosphate. UDP-glucose + H2O <=> UMP + D-Glucose 1-phosphate (R00287, EC 3.6.1.9). Catalysed by nucleoside triphosphate diphosphatase: TQ38_009430.
- Sucrose <=> D-Glucose + D-Fructose. Sucrose + H2O <=> D-Fructose + D-Glucose (R00801, EC 3.2.1.20). Catalysed by alpha-glucosidase: TQ38_011050, TQ38_011055, TQ38_021695.
- D-Glucose <=> Sucrose. D-Glucose + Levan <=> Sucrose + Levan (R05140, EC 2.4.1.10). Catalysed by levansucrase: TQ38_014200.
- alpha,alpha-Trehalose <=> D-Glucose. alpha,alpha-Trehalose + H2O <=> 2 D-Glucose (R00010, EC 3.2.1.28). Catalysed by alpha,alpha-trehalase: TQ38_025180.
- UDP-glucose <=> alpha,alpha'-Trehalose 6-phosphate. UDP-glucose + alpha-D-Glucose 6-phosphate <=> UDP + alpha,alpha'-Trehalose 6-phosphate (R02737, EC 2.4.1.15). Catalysed by trehalose 6-phosphate synthase: otsA (TQ38_003660).
- alpha,alpha'-Trehalose 6-phosphate <=> alpha,alpha-Trehalose. alpha,alpha'-Trehalose 6-phosphate + H2O <=> alpha,alpha-Trehalose + Orthophosphate (R02778, EC 3.1.3.12). Catalysed by trehalose 6-phosphate phosphatase: otsB (TQ38_003650).
- UDP-glucose <=> Cellulose. UDP-glucose + Cellulose <=> UDP + Cellulose (R02889, EC 2.4.1.12). Catalysed by cellulose synthase (UDP-forming): bcsA (TQ38_001300).
- Cellobiose <=> D-Glucose. Cellobiose + H2O <=> 2 D-Glucose (R00306, EC 3.2.1.21). Catalysed by beta-glucosidase: TQ38_004460, TQ38_018920, TQ38_020705, TQ38_022330, TQ38_023240, TQ38_023710, TQ38_023720, TQ38_026350, TQ38_027665, TQ38_028480, TQ38_028510; beta-glucosidase: TQ38_019290, TQ38_028655.
- Cellodextrin <=> Cellobiose. Cellodextrin + (n-2) H2O <=> (n-2) D-Glucose + Cellobiose (R02887, EC 3.2.1.21). Catalysed by beta-glucosidase: TQ38_004460, TQ38_018920, TQ38_020705, TQ38_022330, TQ38_023240, TQ38_023710, TQ38_023720, TQ38_026350, TQ38_027665, TQ38_028480, TQ38_028510; beta-glucosidase: TQ38_019290, TQ38_028655.
- beta-D-Glucoside <=> D-Glucose. beta-D-Glucoside + H2O <=> D-Glucose + ROH (R03527, EC 3.2.1.21). Catalysed by beta-glucosidase: TQ38_004460, TQ38_018920, TQ38_020705, TQ38_022330, TQ38_023240, TQ38_023710, TQ38_023720, TQ38_026350, TQ38_027665, TQ38_028480, TQ38_028510; beta-glucosidase: TQ38_019290, TQ38_028655.
- D-Glucuronolactone <=> D-Glucarate. D-Glucuronolactone + NAD+ + 2 H2O <=> D-Glucarate + NADH + H+ (R02957, EC 1.2.1.3). Catalysed by aldehyde dehydrogenase (NAD+): TQ38_004985, TQ38_010770, TQ38_015265, TQ38_017455, TQ38_026640.
- 5-Dehydro-4-deoxy-D-glucarate <=> 2,5-Dioxopentanoate. 5-Dehydro-4-deoxy-D-glucarate <=> 2,5-Dioxopentanoate + H2O + CO2 (R02279, EC 4.2.1.41). Catalysed by 5-dehydro-4-deoxyglucarate dehydratase: kdgD (TQ38_024235).
- L-Lyxonate <=> 2-Dehydro-3-deoxy-L-arabinonate. L-Lyxonate <=> 2-Dehydro-3-deoxy-L-arabinonate + H2O (R12761, EC 4.2.1.176). Catalysed by L-lyxonate dehydratase: TQ38_021080.
- 2-Dehydro-3-deoxy-L-arabinonate <=> 2,5-Dioxopentanoate. 2-Dehydro-3-deoxy-L-arabinonate <=> 2,5-Dioxopentanoate + H2O (R02278, EC 4.2.1.43). Catalysed by 2-keto-3-deoxy-L-arabinonate dehydratase: TQ38_023065.
- O-Succinyl-L-homoserine <=> L-Homocysteine. O-Succinyl-L-homoserine + Hydrogen sulfide <=> L-Homocysteine + Succinate (R01288, EC 2.5.1.-). Catalysed by O-succinylhomoserine sulfhydrylase: TQ38_011875.
- Indole-3-acetaldehyde <=> Indole-3-acetate. Indole-3-acetaldehyde + NAD+ + H2O <=> Indole-3-acetate + NADH + H+ (R02678, EC 1.2.1.3). Catalysed by aldehyde dehydrogenase (NAD+): TQ38_004985, TQ38_010770, TQ38_015265, TQ38_017455, TQ38_026640.
- (Indol-3-yl)acetamide <=> Indole-3-acetate. (Indol-3-yl)acetamide + H2O <=> Indole-3-acetate + Ammonia (R03096, EC 3.5.1.4). Catalysed by amidase: TQ38_006240, TQ38_023110.
- 3-Indoleacetonitrile <=> Indole-3-acetate. 3-Indoleacetonitrile + 2 H2O <=> Indole-3-acetate + Ammonia (R03093, EC 3.5.5.1). Catalysed by nitrilase: TQ38_018865.
- 4-Hydroxybenzoyl-CoA <=> 4-Hydroxybenzoate. 4-Hydroxybenzoyl-CoA + H2O <=> 4-Hydroxybenzoate + CoA (R01301, EC 3.1.2.23). Catalysed by 4-hydroxybenzoyl-CoA thioesterase: TQ38_007520.
- 3,4-Dihydroxyphenylacetaldehyde <=> 3,4-Dihydroxyphenylacetate. 3,4-Dihydroxyphenylacetaldehyde + NAD+ + H2O <=> 3,4-Dihydroxyphenylacetate + NADH + H+ (R03300, EC 1.2.1.39). Catalysed by phenylacetaldehyde dehydrogenase: TQ38_020535, TQ38_023455, TQ38_023485, TQ38_024470.
- 3-Hydroxyanthranilate <=> Cinnavalininate. 2 3-Hydroxyanthranilate + 4 Oxygen <=> Cinnavalininate + 2 Superoxide + 2 Hydrogen peroxide + 2 H+ (R02670, EC 1.11.1.6). Catalysed by catalase: TQ38_002845, TQ38_005170, TQ38_020210, TQ38_021340, TQ38_025905, TQ38_027780.
- Nicotinate D-ribonucleotide <=> Nicotinate. Nicotinate D-ribonucleotide + Diphosphate + ADP + Orthophosphate <=> Nicotinate + 5-Phospho-alpha-D-ribose 1-diphosphate + ATP + H2O + H+ (R01724, EC 6.3.4.21). Catalysed by nicotinate phosphoribosyltransferase: pncB (TQ38_024920).
- Nicotinate <=> Nicotinamide. Nicotinamide + H2O <=> Nicotinate + Ammonia (R01268, EC 3.5.1.19). Catalysed by nicotinamidase/pyrazinamidase: TQ38_024940.
- Nicotinate D-ribonucleotide <=> Deamino-NAD+. Deamino-NAD+ + H2O <=> AMP + Nicotinate D-ribonucleotide (R03004, EC 3.6.1.22, 3.6.1.9). Catalysed by NAD+ diphosphatase: TQ38_014880; nucleoside triphosphate diphosphatase: TQ38_009430.
- Nicotinate D-ribonucleotide <=> Nicotinate D-ribonucleoside. Nicotinate D-ribonucleotide + H2O <=> Nicotinate D-ribonucleoside + Orthophosphate (R03346, EC 3.1.3.5). Catalysed by 5'-nucleotidase: TQ38_015615; 5'/3'-nucleotidase: TQ38_006145.
- NAD+ <=> NADP+. ATP + NAD+ <=> ADP + NADP+ (R00104, EC 2.7.1.23). Catalysed by NAD+ kinase: TQ38_007590.
- NAD+ <=> Nicotinamide. NAD+ + Histone N6-acetyl-L-lysine + H2O <=> Nicotinamide + Histone-L-lysine + O-Acetyl-ADP-ribose + H+ (R10633, EC 2.3.1.286). Catalysed by NAD-dependent protein deacetylase/lipoamidase: TQ38_003465.
- NAD+ <=> Nicotinamide. NAD+ + Protein N6-acetyl-L-lysine + H2O <=> Nicotinamide + Protein lysine + O-Acetyl-ADP-ribose + H+ (R10634, EC 2.3.1.286). Catalysed by NAD-dependent protein deacetylase/lipoamidase: TQ38_003465.
- NAD+ <=> NADP+. NADPH + NAD+ + H+ <=> NADP+ + NADH + H+ (R13176, EC 7.1.1.1). Catalysed by proton-translocating NAD(P)+ transhydrogenase subunit alpha: TQ38_010280, TQ38_010285; proton-translocating NAD(P)+ transhydrogenase subunit beta: TQ38_010275.
- dGDP <=> dGTP. dGTP + Pyruvate <=> dGDP + Phosphoenolpyruvate (R01858, EC 2.7.1.40). Catalysed by pyruvate kinase: pyk.
